Nicotinate and nicotinamide metabolism in Haemophilus parainfluenzae ATCC 33392
Subsystem of 888828.3 (emmamglass/ProbioticsAndWomensHealth), a genome-scale metabolic model of Haemophilus parainfluenzae ATCC 33392. It holds 13 reactions and 15 genes.
The model file names no subsystems; reactions are grouped by the subsystem or pathway that their identifiers have in BiGG, VMH, KEGG or MetaCyc, so a group may be only a fragment of its pathway.
The model names genes by KEGG entries, such as hpr:PARA_03980. These are probably homologs, not this organism's own genes.

- H2O + NAD => AMP + 2 H+ + Nicotinamide ribonucleotide in the cytosol. NAD diphosphatase (EC 3.6.1.22, 3.6.1.9), encoded by hpr:PARA_03980 or hpr:PARA_08750.
- Nicotinamide ribonucleotide + H2O <=> N-Ribosylnicotinamide + Phosphate in the cytosol. Nicotinamide ribonucleotide phosphohydrolase (EC 3.1.3.5), encoded by hiw:NTHI477_00146 or bana:BARAN1_0251 or hpr:PARA_12590 or hpr:PARA_07480 or hay:C3V42_06475.
- ATP + N-Ribosylnicotinamide <=> ADP + H+ + Nicotinamide ribonucleotide in the cytosol. ATP:N-ribosylnicotinamide 5'-phosphotransferase (EC 2.7.1.22), encoded by hpr:PARA_04640.
- ATP + Nicotinamide ribonucleotide <=> NAD + PPi in the cytosol. Atp:Nicotinamide-Nucleotide Adenylyltransferase, Nucleus (EC 2.7.7.1, 2.7.7.18), encoded by hpr:PARA_04640 or gdj:Gdia_1083.
- Phosphate + N-Ribosylnicotinamide <=> Nicotinamide + H+ + Ribose 1-phosphate in the cytosol. N-Ribosylnicotinamide:orthophosphate ribosyltransferase (EC 2.4.2.1), encoded by hpr:PARA_07770.
- Nicotinate D-ribonucleoside + Phosphate <=> H+ + Niacin + Ribose 1-phosphate in the cytosol. Nicotinate D-ribonucleoside:orthophosphate ribosyltransferase (EC 2.4.2.1), encoded by hpr:PARA_07770.
- PPi + Nicotinate ribonucleotide <=> PRPP + Niacin in the cytosol. Nicotinate Phosphoribosyltransferase (EC 2.4.2.11), encoded by aaxa:NCTC10138_01451.
- NAD + NADPH <=> NADH + NADP in the cytosol. Nad(P)(+) Transhydrogenase (B-Specific) (EC 1.6.1.1, 1.6.1.2, 1.6.1.3), encoded by hpr:PARA_18120 or hpr:PARA_18110.
- Iminoaspartate + Glycerone-phosphate => 2 H2O + Phosphate + H+ + Quinolinate in the cytosol. Quinolinate Synthase (EC 2.5.1.72), encoded by saga:M5M_19155.
- ATP + NAD <=> NADP + ADP + H+ in the cytosol. Rxnbwi-19.X (EC 2.7.1.23), encoded by hpr:PARA_12870.
- Nicotinate ribonucleotide + H2O => Nicotinate D-ribonucleoside + Phosphate in the cytosol. Nicotinate D-ribonucleotide phosphohydrolase (EC 3.1.3.5), encoded by hiw:NTHI477_00146 or bana:BARAN1_0251 or hpr:PARA_12590 or hpr:PARA_07480 or hay:C3V42_06475.
- Deamido-NAD + H2O <=> AMP + 2 H+ + Nicotinate ribonucleotide in the cytosol. Deamino-NAD+ nucleotidohydrolase (EC 3.6.1.22, 3.6.1.9), encoded by hpr:PARA_03980 or hpr:PARA_08750.
- ATP + Nicotinate ribonucleotide => PPi + Deamido-NAD in the cytosol. Atp:Nicotinamide-Nucleotide Adenylyltransferase, Nucleus (EC 2.7.7.1, 2.7.7.18), encoded by hpr:PARA_04640 or gdj:Gdia_1083.